# 2-Oxocarboxylic acid metabolism - Bifidobacterium breve 12L
KEGG pathway bbre01210
Organism: Bifidobacterium breve 12L (Prokaryotes > Bacteria > Actinomycetota > Bifidobacterium)
The steps and any description are KEGG's general ones. This genome's genes are matched to them by orthology.
Class: Pathway map

2-Oxocarboxylic acids, also called 2-oxo acids and alpha-keto acids, are the most elementary set of metabolites that includes pyruvate (2-oxopropanoate), 2-oxobutanoate, oxaloacetate (2-oxosuccinate) and 2-oxoglutarate. This diagram illustrates the architecture of chain extension and modification reaction modules for 2-oxocarboxylic acids. The chain extension module RM001 is a tricarboxylic pathway where acetyl-CoA derived carbon is used to extend the chain length by one. The chain modification modules RM002 (including RM032) and RM033, together with a reductive amination step (RC00006 or RC00036), generate basic and branched-chain amino acids, respectively. The modification module RM030 is used in the biosynthesis of glucosinolates, a class of plant secondary metabolites, for conversion to oxime followed by addition of thio-glucose moiety. Furthermore, the chain extension from 2-oxoadipate to 2-oxosuberate is followed by coenzyme B biosynthesis in methonogenic archaea.

[Valine/isoleucine biosynthesis, pyruvate => valine / 2-oxobutanoate => isoleucine (module M00019, complete in this genome)]
Step 1: Pyruvate => (S)-2-Acetolactate. (S)-2-Acetolactate + CO2 <=> 2 Pyruvate (R00226, EC 2.2.1.6). Catalysed by acetolactate synthase I/II/III large subunit: B12L_0329; acetolactate synthase I/III small subunit: ilvN (B12L_0328).
Step 2: (S)-2-Acetolactate <=> 3-Hydroxy-3-methyl-2-oxobutanoic acid (R05071, EC 1.1.1.86). Catalysed by ketol-acid reductoisomerase: ilvC (B12L_0100), ilvC (B12L_0101).
Step 3: 3-Hydroxy-3-methyl-2-oxobutanoic acid => (R)-2,3-Dihydroxy-3-methylbutanoate. (R)-2,3-Dihydroxy-3-methylbutanoate + NADP+ <=> 3-Hydroxy-3-methyl-2-oxobutanoic acid + NADPH + H+ (R04440, EC 1.1.1.86). Catalysed by ketol-acid reductoisomerase: ilvC.
* Alternative to steps 2-3: (S)-2-Acetolactate => (R)-2,3-Dihydroxy-3-methylbutanoate. (R)-2,3-Dihydroxy-3-methylbutanoate + NADP+ <=> (S)-2-Acetolactate + NADPH + H+ (R04439, EC 1.1.1.86). Catalysed by ketol-acid reductoisomerase: ilvC.
Step 4: (R)-2,3-Dihydroxy-3-methylbutanoate => 3-Methyl-2-oxobutanoic acid. (R)-2,3-Dihydroxy-3-methylbutanoate <=> 3-Methyl-2-oxobutanoic acid + H2O (R04441, EC 4.2.1.9). Catalysed by dihydroxy-acid dehydratase: ilvD (B12L_1338).
Step 5: 3-Methyl-2-oxobutanoic acid <=> L-Valine. L-Valine + 2-Oxoglutarate <=> 3-Methyl-2-oxobutanoic acid + L-Glutamate (R01214, EC 2.6.1.42). Catalysed by branched-chain amino acid aminotransferase: B12L_0858.
Step 6: New starting compound: 2-Oxobutanoate => (S)-2-Aceto-2-hydroxybutanoate. Pyruvate + 2-Oxobutanoate <=> (S)-2-Aceto-2-hydroxybutanoate + CO2 (R08648, EC 2.2.1.6). Catalysed by acetolactate synthase I/II/III large subunit: B12L_0329; acetolactate synthase I/III small subunit: ilvN.
Step 7: (S)-2-Aceto-2-hydroxybutanoate <=> (R)-3-Hydroxy-3-methyl-2-oxopentanoate (R05069, EC 1.1.1.86). Catalysed by ketol-acid reductoisomerase: ilvC.
Step 8: (R)-3-Hydroxy-3-methyl-2-oxopentanoate => (R)-2,3-Dihydroxy-3-methylpentanoate. (R)-2,3-Dihydroxy-3-methylpentanoate + NADP+ <=> (R)-3-Hydroxy-3-methyl-2-oxopentanoate + NADPH + H+ (R05068, EC 1.1.1.86). Catalysed by ketol-acid reductoisomerase: ilvC.
Step 9: (R)-2,3-Dihydroxy-3-methylpentanoate => (S)-3-Methyl-2-oxopentanoic acid. (R)-2,3-Dihydroxy-3-methylpentanoate <=> (S)-3-Methyl-2-oxopentanoic acid + H2O (R05070, EC 4.2.1.9). Catalysed by dihydroxy-acid dehydratase: ilvD.
Step 10: (S)-3-Methyl-2-oxopentanoic acid <=> L-Isoleucine. L-Isoleucine + 2-Oxoglutarate <=> (S)-3-Methyl-2-oxopentanoic acid + L-Glutamate (R02199, EC 2.6.1.42). Catalysed by branched-chain amino acid aminotransferase: B12L_0858.

[Citrate cycle, first carbon oxidation, oxaloacetate => 2-oxoglutarate (module M00010, complete in this genome)]
Step 1: Oxaloacetate + Acetyl-CoA => Citrate. Citrate + CoA <=> Acetyl-CoA + H2O + Oxaloacetate (R00351, EC 2.3.3.1). Catalysed by citrate synthase: B12L_1387.
Step 2: Citrate => Isocitrate. Citrate <=> cis-Aconitate + H2O (R01325, EC 4.2.1.3). Catalysed by aconitate hydratase: acnA (B12L_1138). Then: Isocitrate <=> cis-Aconitate + H2O (R01900, EC 4.2.1.3). Catalysed by aconitate hydratase: acnA. Alternatively: Citrate <=> Isocitrate (R01324, EC 4.2.1.3). Catalysed by aconitate hydratase: acnA.
Step 3: Isocitrate => 2-Oxoglutarate. Isocitrate + NADP+ <=> Oxalosuccinate + NADPH + H+ (R01899, EC 1.1.1.42). Catalysed by isocitrate dehydrogenase: B12L_1002. Then: Oxalosuccinate <=> 2-Oxoglutarate + CO2 (R00268, EC 1.1.1.42). Catalysed by isocitrate dehydrogenase: B12L_1002. Alternatively: Isocitrate + NADP+ <=> 2-Oxoglutarate + CO2 + NADPH + H+ (R00267, EC 1.1.1.42). Catalysed by isocitrate dehydrogenase: B12L_1002.

[Ornithine biosynthesis, glutamate => ornithine (module M00028, complete in this genome)]
Step 1: L-Glutamate => N-Acetyl-L-glutamate. Acetyl-CoA + L-Glutamate <=> CoA + N-Acetyl-L-glutamate (R00259, EC 2.3.1.1). Catalysed by glutamate N-acetyltransferase / amino-acid N-acetyltransferase: B12L_0601.
Step 2: N-Acetyl-L-glutamate => N-Acetyl-L-glutamate 5-phosphate. ATP + N-Acetyl-L-glutamate <=> ADP + N-Acetyl-L-glutamate 5-phosphate (R02649, EC 2.7.2.8). Catalysed by acetylglutamate kinase: argB (B12L_0602).
Step 3: N-Acetyl-L-glutamate 5-phosphate => N-Acetyl-L-glutamate 5-semialdehyde. N-Acetyl-L-glutamate 5-semialdehyde + Orthophosphate + NADP+ <=> N-Acetyl-L-glutamate 5-phosphate + NADPH + H+ (R03443, EC 1.2.1.38). Catalysed by N-acetyl-gamma-glutamyl-phosphate reductase: argC (B12L_0600).
Step 4: N-Acetyl-L-glutamate 5-semialdehyde => N-Acetylornithine. N-Acetylornithine + 2-Oxoglutarate <=> N-Acetyl-L-glutamate 5-semialdehyde + L-Glutamate (R02283, EC 2.6.1.11). Catalysed by acetylornithine/N-succinyldiaminopimelate aminotransferase: B12L_0603.
Step 5: N-Acetylornithine => L-Ornithine. N-Acetylornithine + L-Glutamate <=> L-Ornithine + N-Acetyl-L-glutamate (R02282, EC 2.3.1.35). Catalysed by glutamate N-acetyltransferase / amino-acid N-acetyltransferase: B12L_0601.

[Leucine biosynthesis, 2-oxoisovalerate => 2-oxoisocaproate (module M00432, complete in this genome)]
Step 1: 3-Methyl-2-oxobutanoic acid + Acetyl-CoA => alpha-Isopropylmalate. alpha-Isopropylmalate + CoA <=> Acetyl-CoA + 3-Methyl-2-oxobutanoic acid + H2O (R01213, EC 2.3.3.13). Catalysed by 2-isopropylmalate synthase: leuA (B12L_0159).
Step 2: alpha-Isopropylmalate => (2R,3S)-3-Isopropylmalate. alpha-Isopropylmalate <=> 2-Isopropylmaleate + H2O (R03968, EC 4.2.1.33). Catalysed by 3-isopropylmalate/(R)-2-methylmalate dehydratase large subunit: leuC (B12L_1700); 3-isopropylmalate/(R)-2-methylmalate dehydratase small subunit: leuD (B12L_1699). Then: (2R,3S)-3-Isopropylmalate <=> 2-Isopropylmaleate + H2O (R04001, EC 4.2.1.33). Catalysed by 3-isopropylmalate/(R)-2-methylmalate dehydratase large subunit: leuC; 3-isopropylmalate/(R)-2-methylmalate dehydratase small subunit: leuD.
Step 3: (2R,3S)-3-Isopropylmalate => 4-Methyl-2-oxopentanoate. (2R,3S)-3-Isopropylmalate + NAD+ <=> (2S)-2-Isopropyl-3-oxosuccinate + NADH + H+ (R04426, EC 1.1.1.85). Catalysed by 3-isopropylmalate dehydrogenase: B12L_0403. Then: 4-Methyl-2-oxopentanoate + CO2 <=> (2S)-2-Isopropyl-3-oxosuccinate (R01652). Non-enzymatic.

[Isoleucine biosynthesis, pyruvate => 2-oxobutanoate (module M00535, partly present)]
Step 1: Pyruvate => (R)-2-Methylmalate. Reaction R07399. No gene is listed for this step.
Step 2: (R)-2-Methylmalate => 2-Methylmaleate. (R)-2-Methylmalate <=> 2-Methylmaleate + H2O (R03896, EC 4.2.1.35). Catalysed by 3-isopropylmalate/(R)-2-methylmalate dehydratase large subunit: leuC; 3-isopropylmalate/(R)-2-methylmalate dehydratase small subunit: leuD.
Step 3: 2-Methylmaleate => D-erythro-3-Methylmalate. 2-Methylmaleate + H2O <=> D-erythro-3-Methylmalate (R03898, EC 4.2.1.35). Catalysed by 3-isopropylmalate/(R)-2-methylmalate dehydratase large subunit: leuC; 3-isopropylmalate/(R)-2-methylmalate dehydratase small subunit: leuD.
Step 4: D-erythro-3-Methylmalate => 2-Oxobutanoate. 2-Oxobutanoate + CO2 + NADH + H+ <=> D-erythro-3-Methylmalate + NAD+ (R00994, EC 1.1.1.85). Catalysed by 3-isopropylmalate dehydrogenase: B12L_0403.

[Further reactions]
* L-Aspartate => 4-Phospho-L-aspartate. ATP + L-Aspartate <=> ADP + 4-Phospho-L-aspartate (R00480, EC 2.7.2.4). Catalysed by aspartate kinase: B12L_0139.
* 4-Phospho-L-aspartate => L-Aspartate 4-semialdehyde. L-Aspartate 4-semialdehyde + Orthophosphate + NADP+ <=> 4-Phospho-L-aspartate + NADPH + H+ (R02291, EC 1.2.1.11). Catalysed by aspartate-semialdehyde dehydrogenase: asd (B12L_0141).
* 2-Oxoglutarate <=> L-Glutamate. L-Alanine + 2-Oxoglutarate <=> Pyruvate + L-Glutamate (R00258, EC 2.6.1.2). Catalysed by alanine-synthesizing transaminase: B12L_0919.
* Links 2-Oxoglutarate + L-Phenylalanine and L-Glutamate + Phenylpyruvate. L-Phenylalanine + 2-Oxoglutarate <=> Phenylpyruvate + L-Glutamate (R00694, EC 2.6.1.1). Catalysed by aspartate aminotransferase: B12L_1661; aspartate aminotransferase: B12L_0908.
* Links 2-Oxoglutarate + L-Tyrosine and L-Glutamate + 3-(4-Hydroxyphenyl)pyruvate. L-Tyrosine + 2-Oxoglutarate <=> 3-(4-Hydroxyphenyl)pyruvate + L-Glutamate (R00734, EC 2.6.1.1). Catalysed by aspartate aminotransferase: B12L_1661; aspartate aminotransferase: B12L_0908.
* 2-Oxoglutarate => Succinyl-CoA. 2-Oxoglutarate + CoA + NAD+ <=> Succinyl-CoA + CO2 + NADH + H+ (R08549, EC 1.2.1.105). Catalysed by dihydrolipoyl dehydrogenase: B12L_0590.
* 2-Oxoadipate => Glutaryl-CoA. 2-Oxoadipate + CoA + NAD+ <=> Glutaryl-CoA + CO2 + NADH + H+ (R01933, EC 1.2.1.-). Catalysed by dihydrolipoyl dehydrogenase: B12L_0590.
* Pyruvate => Acetyl-CoA. Pyruvate + CoA + NAD+ <=> Acetyl-CoA + CO2 + NADH + H+ (R00209, EC 1.2.1.104). Catalysed by dihydrolipoyl dehydrogenase: B12L_0590.
* (S)-2-Acetolactate => (R)-Acetoin. (S)-2-Acetolactate <=> (R)-Acetoin + CO2 (R02948, EC 4.1.1.5). Catalysed by acetolactate decarboxylase: budA (B12L_1571).
* 3-Methyl-2-oxobutanoic acid => 2-Methylpropanoyl-CoA. 3-Methyl-2-oxobutanoic acid + CoA + NAD+ <=> 2-Methylpropanoyl-CoA + CO2 + NADH + H+ (R01210, EC 1.2.1.25). Catalysed by dihydrolipoyl dehydrogenase: B12L_0590.
* 2-Oxobutanoate <=> (S)-2-Aminobutanoate. (S)-2-Aminobutanoate + 2-Oxoglutarate <=> 2-Oxobutanoate + L-Glutamate (R10991, EC 2.6.1.42). Catalysed by branched-chain amino acid aminotransferase: B12L_0858.
* (S)-3-Methyl-2-oxopentanoic acid => (S)-2-Methylbutanoyl-CoA. (S)-3-Methyl-2-oxopentanoic acid + CoA + NAD+ <=> (S)-2-Methylbutanoyl-CoA + CO2 + NADH + H+ (R03171, EC 1.2.1.25). Catalysed by dihydrolipoyl dehydrogenase: B12L_0590.
* Oxaloacetate <=> L-Aspartate. L-Aspartate + 2-Oxoglutarate <=> Oxaloacetate + L-Glutamate (R00355, EC 2.6.1.1). Catalysed by aspartate aminotransferase: B12L_1661; aspartate aminotransferase: B12L_0908.
* alpha-Isopropylmalate => (2R,3S)-3-Isopropylmalate. (2R,3S)-3-Isopropylmalate <=> alpha-Isopropylmalate (R10170, EC 4.2.1.33). Catalysed by 3-isopropylmalate/(R)-2-methylmalate dehydratase large subunit: leuC; 3-isopropylmalate/(R)-2-methylmalate dehydratase small subunit: leuD.
* (2R,3S)-3-Isopropylmalate => 4-Methyl-2-oxopentanoate. (2R,3S)-3-Isopropylmalate + NAD+ <=> 4-Methyl-2-oxopentanoate + CO2 + NADH + H+ (R10052, EC 1.1.1.85). Catalysed by 3-isopropylmalate dehydrogenase: B12L_0403.
* 4-Methyl-2-oxopentanoate <=> L-Leucine. L-Leucine + 2-Oxoglutarate <=> 4-Methyl-2-oxopentanoate + L-Glutamate (R01090, EC 2.6.1.42). Catalysed by branched-chain amino acid aminotransferase: B12L_0858.
* 4-Methyl-2-oxopentanoate => 3-Methylbutanoyl-CoA. 4-Methyl-2-oxopentanoate + CoA + NAD+ <=> 3-Methylbutanoyl-CoA + CO2 + NADH + H+ (R01651, EC 1.2.1.25). Catalysed by dihydrolipoyl dehydrogenase: B12L_0590.
* 2-(2'-Methylthio)ethylmalic acid <=> 3-(2'-Methylthio)ethylmalic acid (R08620, EC 4.2.1.170). Catalysed by 3-isopropylmalate/(R)-2-methylmalate dehydratase large subunit: leuC.
* Links 2-Oxo-5-methylthiopentanoic acid and Homomethionine. 2-Oxo-5-methylthiopentanoic acid + L-Amino acid <=> Homomethionine + 2-Oxo acid (R08622, EC 2.6.1.-). Catalysed by branched-chain amino acid aminotransferase: B12L_0858.
* 2-(3'-Methylthio)propylmalic acid <=> 3-(3'-Methylthio)propylmalic acid (R08624, EC 4.2.1.170). Catalysed by 3-isopropylmalate/(R)-2-methylmalate dehydratase large subunit: leuC.
* Links 2-Oxo-6-methylthiohexanoic acid and Dihomomethionine. 2-Oxo-6-methylthiohexanoic acid + L-Amino acid <=> Dihomomethionine + 2-Oxo acid (R08626, EC 2.6.1.-). Catalysed by branched-chain amino acid aminotransferase: B12L_0858.
* 2-(4'-Methylthio)butylmalic acid <=> 3-(4'-Methylthio)butylmalic acid (R08628, EC 4.2.1.170). Catalysed by 3-isopropylmalate/(R)-2-methylmalate dehydratase large subunit: leuC.
* 2-(5'-Methylthio)pentylmalic acid <=> 3-(5'-Methylthio)pentylmalic acid (R08634, EC 4.2.1.170). Catalysed by 3-isopropylmalate/(R)-2-methylmalate dehydratase large subunit: leuC.
* 2-(6'-Methylthio)hexylmalic acid <=> 3-(6'-Methylthio)hexylmalic acid (R08641, EC 4.2.1.170). Catalysed by 3-isopropylmalate/(R)-2-methylmalate dehydratase large subunit: leuC.
* 2-(7'-Methylthio)heptylmalic acid <=> 3-(7'-Methylthio)heptylmalic acid (R08645, EC 4.2.1.170). Catalysed by 3-isopropylmalate/(R)-2-methylmalate dehydratase large subunit: leuC.

[Modules complete in this genome]
* Valine/isoleucine biosynthesis, pyruvate => valine / 2-oxobutanoate => isoleucine (M00019)
* Ornithine biosynthesis, glutamate => ornithine (M00028)
* Citrate cycle, first carbon oxidation, oxaloacetate => 2-oxoglutarate (M00010)
* Leucine biosynthesis, 2-oxoisovalerate => 2-oxoisocaproate (M00432)

[Related pathways]
* Citrate cycle (TCA cycle); Arginine biosynthesis; Alanine, aspartate and glutamate metabolism; Glycine, serine and threonine metabolism; Cysteine and methionine metabolism; Valine, leucine and isoleucine biosynthesis; Lysine biosynthesis; Lysine degradation; Pyruvate metabolism; Propanoate metabolism; Methane metabolism
